AGORA2 Streptococcus pneumoniae 7879 04: Plant polysaccharide degradation
Organism: Streptococcus pneumoniae 7879 04
8 reactions and 1 gene.

- H2O + Melibiose => D-Galactose + D-glucose in the cytosol. a-galactosidase (melibiose) (EC 3.2.1.22), encoded by CN42_RS11950.
- H2O + Stachyose <=> D-Galactose + Raffinose in the cytosol. a-galactosidase (stachyose) (EC 3.2.1.22), encoded by CN42_RS11950.
- H2O + Raffinose => D-Galactose + Sucrose in the cytosol. Raffinose galactohydrolase (EC 3.2.1.22), encoded by CN42_RS11950.
- H2O + Sucrose => D-Fructose + D-glucose in the cytosol. sucrose hydrolyzing enzyme (EC 3.2.1.26), no gene assigned.
- 29 H2O + Chicory inulin => 29 D-Fructose + D-glucose in the cytosol. Inulin degradation by beta-2->1-fructanase, no gene assigned.
- 2 H2O + Kestose (2 fru, 1 glc inulin-type fructo-oligosaccharide) => 2 D-Fructose + D-glucose in the extracellular space. Beta-2-1 fructan degradation, extracellular (EC 3.2.1.65), no gene assigned.
- 4 H2O + Kestopentaose (4 fru, 1 glc inulin-type fructo-oligosaccharide) => 4 D-Fructose + D-glucose in the extracellular space. Beta-2-1 fructan degradation, extracellular (EC 3.2.1.65), no gene assigned.
- 3 H2O + Kestotetraose (3 fru, 1 glc inulin-type fructo-oligosaccharide) => 3 D-Fructose + D-glucose in the extracellular space. Beta-2-1 fructan degradation, extracellular (EC 3.2.1.65), no gene assigned.